# Cardiolipin Biosynthesis CL(i-15:0/a-21:0/25:0/a-25:0) (SMP0425408)

Organism: Mus musculus
Category: Metabolite Pathway / Metabolic

## Summary
Cardiolipin (CL) is an important component of the inner mitochondrial membrane where it constitutes about 20% of the total lipid composition. It is essential for the optimal function of numerous enzymes that are involved in mitochondrial energy metabolism (Wikipedia). Cardiolipin biosynthesis occurs mainly in the mitochondria, but there also exists an alternative synthesis route for CDP-diacylglycerol that takes place in the endoplasmic reticulum. This second route may supplement this pathway. All membrane-localized enzymes are coloured dark green in the image. First, dihydroxyacetone phosphate (or glycerone phosphate) from glycolysis is used by the cytosolic enzyme glycerol-3-phosphate dehydrogenase [NAD(+)] to synthesize sn-glycerol 3-phosphate. Second, the mitochondrial outer membrane enzyme glycerol-3-phosphate acyltransferase esterifies an acyl-group to the sn-1 position of sn-glycerol 3-phosphate to form 1-acyl-sn-glycerol 3-phosphate (lysophosphatidic acid or LPA). Third, the enzyme 1-acyl-sn-glycerol-3-phosphate acyltransferase converts LPA into phosphatidic acid (PA or 1,2-diacyl-sn-glycerol 3-phosphate) by esterifying an acyl-group to the sn-2 position of the glycerol backbone. PA is then transferred to the inner mitochondrial membrane to continue cardiolipin synthesis. Fourth, magnesium-dependent phosphatidate cytidylyltransferase catalyzes the conversion of PA into CDP-diacylglycerol. Fifth, CDP-diacylglycerol--glycerol-3-phosphate 3-phosphatidyltransferase synthesizes phosphatidylglycerophosphate (PGP). Sixth, phosphatidylglycerophosphatase and protein-tyrosine phosphatase dephosphorylates PGP to form phosphatidylglycerol (PG). Last, cardiolipin synthase catalyzes the synthesis of cardiolipin by transferring a phosphatidyl group from a second CDP-diacylglycerol to PG. It requires a divalent metal cation cofactor.

## Proteins
Glycerol-3-phosphate dehydrogenase [NAD(+)], cytoplasmic (Gpd1, P13707); 1-Acyl-sn-glycerol-3-phosphate acyltransferase epsilon (Agpat5, Q9D1E8); Phosphatidate cytidylyltransferase 2 (Cds2, Q99L43); CDP-diacylglycerol--glycerol-3-phosphate 3-phosphatidyltransferase, mitochondrial (Pgs1, Q8BHF7); Phosphatidylglycerophosphatase and protein-tyrosine phosphatase 1 (Ptpmt1, Q66GT5)

## Metabolites
Anteisoheneicosanoyl-CoA; CDP-DG(i-15:0/a-21:0); Cytidine monophosphate; Cytidine triphosphate; Dihydroxyacetone phosphate; Glycerol 3-phosphate; Isopentadecanoyl-CoA; LysoPA(i-15:0/0:0); NAD; NADH; PG(16:0/16:0)

## Reactions among these elements
1. Dihydroxyacetone phosphate + NADH => Glycerol 3-phosphate + NAD; catalysed by Glycerol-3-phosphate dehydrogenase [NAD(+)], cytoplasmic (Gpd1)
2. Isopentadecanoyl-CoA + Glycerol 3-phosphate => Coenzyme A + LysoPA(i-15:0/0:0); catalysed by Glycerol-3-phosphate acyltransferase

## References
PMID 3027100, PMID 3755721, PMID 3015943, PMID 1721057, PMID 16682971, PMID 16141072